Pathway: Pentose and glucuronate interconversions - Planococcus glaciei CNCTC7660
KEGG pathway pgla00040
Organism: Planococcus glaciei CNCTC7660
The steps and any description are KEGG's general ones. This genome's genes are matched to them by orthology.
Only part of this genome's gene assignments is listed here.
Class: Metabolism > Carbohydrate metabolism

[Reactions]
* D-Xylulose <=> D-Xylulose 5-phosphate. ATP + D-Xylulose <=> ADP + D-Xylulose 5-phosphate (R01639, EC 2.7.1.17). Catalysed by xylulokinase: xylB (HF394_10250).
